1359155.3 (emmamglass/Bacterial_Pathogens_GENRE_Database): Glycine, serine and threonine metabolism
Organism: Anaplasma phagocytophilum str. ApWI1
8 reactions and 10 genes.
The model file names no subsystems; reactions are grouped by the subsystem or pathway that their identifiers have in BiGG, VMH, KEGG or MetaCyc, so a group may be only a fragment of its pathway.
The model names genes by KEGG entries, such as halc:EY643_07630. These are probably homologs, not this organism's own genes.

reaction | equation | compartment | EC | gene rule | PMID
Aminoacetone:Oxygen Oxidoreductase(Deaminating) | Aminoacetone + H2O + O2 -> 2-Oxopropanal + NH3 + H2O2 | cytosol | 1.4.3.21, 1.4.3.4 | halc:EY643_07630 | -
Aspartate-Semialdehyde Dehydrogenase | 4-Phospho-L-aspartate + NADPH + H+ <-> L-Aspartate4-semialdehyde + NADP + Phosphate | cytosol | 1.2.1.11 | kci:CKCE_0405 or aph:APH_1346 | -
Cdp-Diacylglycerol:L-Serine 3-Phosphatidyltransferase | L-Serine + CDP-diacylglycerol <-> CMP + H+ + ps_BS | cytosol | 2.7.8.8 | apy:YYU_02625 | -
S-Aminomethyldihydrolipoylprotein:(6S)-Tetrahydrofolate Aminomethyltransferase (Ammonia-Forming) | S-Aminomethyldihydrolipoylprotein + Tetrahydrofolate <-> NH3 + 5-10-Methylenetetrahydrofolate + Dihydrolipolprotein | cytosol | 2.1.2.10 | mym:A176_000558 | -
5,10-Methylenetetrahydrofolate:glycine hydroxymethyltransferase | L-Serine + Tetrahydrofolate <-> H2O + Glycine + 5-10-Methylenetetrahydrofolate | cytosol | 2.1.2.1 | apd:YYY_00755 | -
5-aminolevulinate synthase | Succinyl-CoA + Glycine + H+ <-> CoA + CO2 + 5-Aminolevulinate | cytosol | 2.3.1.37 | aph:APH_1243 | -
dihydrolipoylprotein:NAD+ oxidoreductase | Dihydrolipolprotein + NAD <-> Lipoylprotein + NADH + H+ | cytosol | 1.8.1.4 | apd:YYY_00315 or aph:APH_0393 | -
O-Phospho-L-homoserine phospho-lyase (adding water) | O-Phospho-L-homoserine + H2O -> Phosphate + L-Threonine | cytosol | 4.2.3.1, 4.2.99.2 | chyo:CHH_0674 | -

Genes: aph:APH_1243, halc:EY643_07630, apd:YYY_00315, aph:APH_0393, kci:CKCE_0405, aph:APH_1346, apy:YYU_02625, mym:A176_000558, apd:YYY_00755, chyo:CHH_0674